N-Glycan biosynthesis in Sarcophilus harrisii
Subsystem of Path2Models BMID000000142759, a genome-scale metabolic model of Sarcophilus harrisii. It holds 33 reactions and 47 genes.
The model assigns no subsystems; reactions are grouped by the KEGG pathway of their KEGG reaction, so a group may be only a fragment of its pathway. Arrows are two-way because the pipeline did not curate directions.

- UDP + MNXM9264 <=> UDP-N-acetyl-alpha-D-glucosamine(2-) + MNXM9270 in the intracellular. MNXR59991_i (EC 2.4.1.155), encoded by MGAT5B or MGAT5.
- UDP + MNXM9270 <=> MNXM4136 + UDP-N-acetyl-alpha-D-glucosamine(2-) in the intracellular. MNXR59988_i (EC 2.4.1.145), encoded by MGAT4A or MGAT4B.
- GDP-beta-L-fucose(2-) + MNXM4136 <=> GDP(2-) + MNXM9279 in the intracellular. MNXR59989_i (EC 2.4.1.68), encoded by FUT8.
- 2 UDP + MNXM9272 <=> 2 UDP-alpha-D-galactose + MNXM9279 in the intracellular. UDP-galactose:N-acetyl-beta-D-glucosaminylglycopeptide beta-1,4-galactosyltransferase (EC 2.4.1.38), encoded by B4GALT3 or B4GALT2 or B4GALT1 or LOC100934965.
- H(+) + GDP-alpha-D-mannose + Dolichyl phosphate <=> Dolichyl phosphate D-mannose + GDP(2-) in the intracellular. GDPmannose:dolichyl-phosphate O-beta-D-mannosyltransferase (EC 2.4.1.83), encoded by DPM3 or DPM2 or DPM1.
- Dolichyl phosphate + MNXM9273 <=> Dolichyl phosphate D-mannose + MNXM9265 in the intracellular. MNXR36298_i (EC 2.4.1.260), encoded by ALG12.
- Dolichyl phosphate + MNXM9265 <=> Dolichyl phosphate D-mannose + MNXM9262 in the intracellular. R06259_c (EC 2.4.1.259), encoded by ALG9.
- Dolichyl phosphate + MNXM9262 <=> Dolichyl phosphate D-mannose + (alpha-D-Mannosyl)4-beta-D-mannosyl-diacetylchitobiosyldiphosphodolichol in the intracellular. R06258_c (EC 2.4.1.258), encoded by ALG3.
- Dolichyl phosphate D-mannose + MNXM9273 <=> (alpha-D-Mannosyl)8-beta-D-mannosyl-diacetylchitobiosyldiphosphodolichol + Dolichyl phosphate in the intracellular. R06261_c (EC 2.4.1.261), encoded by ALG9.
- Dolichyl phosphate + MNXM9336 <=> (alpha-D-Mannosyl)8-beta-D-mannosyl-diacetylchitobiosyldiphosphodolichol + Dolichyl beta-D-glucosyl phosphate in the intracellular. R06262_c (EC 2.4.1.267), encoded by ALG6.
- UDP + Dolichyl beta-D-glucosyl phosphate <=> UDP-D-glucose(2-) + Dolichyl phosphate in the intracellular. UDPglucose:dolichyl-phosphate beta-D-glucosyltransferase (EC 2.4.1.117), encoded by ALG5.
- H2O + Dolichyl diphosphate <=> 2 H(+) + Dolichyl phosphate + phosphate in the intracellular. Dolichyl-diphosphate phosphohydrolase (EC 3.6.1.43), encoded by DOLPP1.
- UDP-N-acetyl-alpha-D-glucosamine(2-) + Dolichyl phosphate <=> UMP(2-) + N-Acetyl-D-glucosaminyldiphosphodolichol in the intracellular. UDP-N-acetyl-D-glucosamine:dolichyl-phosphate N-acetyl-D-glucosamine phosphotransferase (EC 2.7.8.15), encoded by DPAGT1.
- H(+) + UDP + N,N'-Diacetylchitobiosyldiphosphodolichol <=> UDP-N-acetyl-alpha-D-glucosamine(2-) + N-Acetyl-D-glucosaminyldiphosphodolichol in the intracellular. UDP-N-acetyl-D-glucosamine:N-acetyl-D-glucosaminyl diphosphodolichol N-acetyl-D-glucosaminyltransferase (EC 2.4.1.141), encoded by 100914562 or ALG14 or ALG13.
- UDP-N-acetyl-alpha-D-glucosamine(2-) + MNXM9264 <=> MNXM13396 + UDP in the intracellular. MNXR59992_i (EC 2.4.1.201), encoded by MGAT4C.
- MNXM4136 + UDP-N-acetyl-alpha-D-glucosamine(2-) <=> MNXM13387 + UDP in the intracellular. MNXR59987_i (EC 2.4.1.144), encoded by MGAT3.
- UDP + MNXM4136 <=> UDP-N-acetyl-alpha-D-glucosamine(2-) + MNXM7900 in the intracellular. MNXR59986_i (EC 2.4.1.143), encoded by MGAT2.
- 2 H2O + MNXM9313 <=> 2 D-mannopyranose + MNXM7900 in the intracellular. R05984_c (EC 3.2.1.114), encoded by MAN2A1 or MAN2A2.
- 4 H2O + MNXM6479 <=> 4 D-mannopyranose + MNXM9328 in the intracellular. R05982_c (EC 3.2.1.113), encoded by MAN1A1 or MAN1B1 or MAN1A2.
- UDP + MNXM9313 <=> UDP-N-acetyl-alpha-D-glucosamine(2-) + MNXM9328 in the intracellular. R05983_c (EC 2.4.1.101), encoded by MGAT1.
- 2 H(+) + CDP + Dolichyl phosphate <=> CTP(3-) + Dolichol in the intracellular. CTP:dolichol O-phosphotransferase (EC 2.7.1.108), encoded by DOLK.
- H2O + Dolichyl phosphate <=> phosphate + Dolichol in the intracellular. dolichyl-phosphate phosphohydrolase (EC 3.1.3.51), encoded by DOLK.
- Dolichyl phosphate + MNXM9308 <=> Dolichyl beta-D-glucosyl phosphate + MNXM9258 in the intracellular. R06264_c (EC 2.4.1.-, 2.4.1.256), encoded by ALG10.
- Dolichyl phosphate + MNXM9258 <=> Dolichyl beta-D-glucosyl phosphate + MNXM9336 in the intracellular. R06263_c (EC 2.4.1.265), encoded by ALG8.
- H2O + Dolichyl beta-D-glucosyl phosphate <=> H(+) + D-glucopyranose + Dolichyl phosphate in the intracellular. Dolichyl-beta-D-glucosyl-phosphate dolichylphosphohydrolase (EC 3.1.4.48), encoded by ALG5.
- H2O + MNXM9298 <=> D-glucopyranose + MNXM9295 in the intracellular. MNXR16404_i (EC 3.2.1.84), encoded by GANAB.
- H2O + MNXM9295 <=> D-glucopyranose + MNXM6479 in the intracellular. MNXR16405_i (EC 3.2.1.84), encoded by GANAB.
- H2O + MNXM9288 <=> D-glucopyranose + MNXM9298 in the intracellular. MNXR16403_i (EC 3.2.1.106), encoded by MOGS.
- GDP(2-) + alpha-D-Mannosyl-beta-D-mannosyl-diacetylchitobiosyldiphosphodolichol <=> beta-D-Mannosyldiacetylchitobiosyldiphosphodolichol + GDP-alpha-D-mannose in the intracellular. GDPmannose:glycolipid 1,3-alpha-D-mannosyltransferase (EC 2.4.1.132), encoded by ALG2.
- GDP(2-) + beta-D-Mannosyldiacetylchitobiosyldiphosphodolichol <=> N,N'-Diacetylchitobiosyldiphosphodolichol + GDP-alpha-D-mannose in the intracellular. GDPmannose:chitobiosyldiphosphodolichol beta-D-mannosyltransferase (EC 2.4.1.142), encoded by ALG1.
- GDP(2-) + MNXM9296 <=> alpha-D-Mannosyl-beta-D-mannosyl-diacetylchitobiosyldiphosphodolichol + GDP-alpha-D-mannose in the intracellular. GDP-D-mannose:D-Man-alpha-(1->3)-D-Man-beta-(1->4)-D-GlcNAc-beta-(1->4)-D-GlcNAc-diphosphodolichol alpha-6-mannosyltransferase (EC 2.4.1.257), encoded by ALG2.
- 2 CMP-N-acetyl-beta-neuraminate + MNXM9272 <=> MNXM13398 + 2 CMP in the intracellular. CMP-N-acetylneuraminate:beta-D-galactosyl 1,4-N-acetyl-beta-D-glucosamine alpha 2,6-N-acetylneuraminyltransferase (EC 2.4.99.1), encoded by ST6GAL1 or ST6GAL2.
- Dolichyl diphosphate + MNXM9288 <=> Protein asparagine + MNXM9308 in the intracellular. R05976_c (EC 2.4.99.18), encoded by STT3B or STT3A or DAD1 or TUSC3 or DDOST or RPN1 or RPN2.